Pentose phosphate pathway in Saccharomyces cerevisiae S288C
Subsystem of Model Exported from COBRA Toolbox (hongzhonglu/yeast_GEM_multi_omics_analysis), a genome-scale metabolic model of Saccharomyces cerevisiae S288C. It holds 13 reactions and 19 genes.

1. phosphoglucomutase
   D-glucose 6-phosphate <=> D-glucose 1-phosphate  (cytoplasm)
   Genes: PGM2 or PGM1

2. phosphopentomutase
   alpha-D-ribose 1-phosphate(2-) <=> ribose-5-phosphate  (cytoplasm)
   Genes: PGM1 or PGM2 or PRM15

3. phosphoribosylpyrophosphate synthetase
   ATP + ribose-5-phosphate => AMP + H+ + PRPP  (cytoplasm)
   Genes: (PRS1 and PRS2) or (PRS1 and PRS3) or (PRS1 and PRS4) or (PRS2 and PRS5) or (PRS4 and PRS5)

4. ribose-5-phosphate isomerase
   D-ribulose 5-phosphate <=> ribose-5-phosphate  (cytoplasm)
   Genes: RKI1

5. transketolase 1
   D-xylulose 5-phosphate + ribose-5-phosphate <=> glyceraldehyde 3-phosphate + sedoheptulose 7-phosphate  (cytoplasm)
   Genes: TKL2 or TKL1

6. transaldolase
   glyceraldehyde 3-phosphate + sedoheptulose 7-phosphate <=> D-erythrose 4-phosphate + D-fructose 6-phosphate  (cytoplasm)
   Genes: NQM1 or TAL1

7. transketolase 2
   D-erythrose 4-phosphate + D-xylulose 5-phosphate <=> D-fructose 6-phosphate + glyceraldehyde 3-phosphate  (cytoplasm)
   Genes: TKL2 or TKL1

8. D-Gluconate:NADP+ 5-oxidoreductase
   H+ + NADPH + 5-dehydro-D-gluconate => NADP(+) + D-gluconate  (cytoplasm)

9. glucose 6-phosphate dehydrogenase
   D-glucose 6-phosphate + NADP(+) => 6-O-phosphono-D-glucono-1,5-lactone + H+ + NADPH  (cytoplasm)
   Genes: ZWF1

10. 6-phosphogluconolactonase
   6-O-phosphono-D-glucono-1,5-lactone + H2O => 6-phospho-D-gluconate + H+  (cytoplasm)
   Genes: SOL4 or SOL3

11. phosphogluconate dehydrogenase
   6-phospho-D-gluconate + NADP(+) => CO2 + D-ribulose 5-phosphate + NADPH  (cytoplasm)
   Genes: GND2 or GND1

12. ribulose 5-phosphate 3-epimerase
   D-ribulose 5-phosphate <=> D-xylulose 5-phosphate  (cytoplasm)
   Genes: RPE1

13. 6-phosphogluconate phosphatase
   6-phospho-D-gluconate + H2O => phosphate + D-gluconate  (cytoplasm)
   Note: metabolites observed in metabolomics data (PR #156) | model.S(610,3928) curated (PR #222)